iTO977_v1.01_cobra (biosustain/cameo), a genome-scale metabolic model of Saccharomyces cerevisiae S288C: subsystems with one or two reactions
The model file names no subsystems; reactions are grouped by the subsystem or pathway that their identifiers have in BiGG, VMH, KEGG or MetaCyc, so a group may be only a fragment of its pathway.

1. 4-Aminobenzoate mitochondrial transport via diffusion
   4-aminobenzoate_C7H7NO2 [cytoplasm] <-> 4-aminobenzoate_C7H7NO2 [extracellular]
Subsystem: Transport of unknown mechanism

1. Adenylate kinase 2
   AMP_C10H14N5O7P + ATP_C10H16N5O13P3 <-> 2 ADP_C10H15N5O10P2  (mitochondrion)
   Genes: ADK2
Subsystem: Nucleotide Metabolism

1. Fructose-2,6-bisphosphatase, EC 3.1.3.46
   D-fructose 2,6-bisphosphate_C6H14O12P2 -> beta-D-fructofuranose 6-phosphate_C6H13O9P + phosphate_H3O4P  (cytoplasm)
   Genes: FBP26
2. 6-phosphofructo-2-kinase 1, EC 2.7.1.105
   ATP_C10H16N5O13P3 + beta-D-fructofuranose 6-phosphate_C6H13O9P -> ADP_C10H15N5O10P2 + D-fructose 2,6-bisphosphate_C6H14O12P2  (cytoplasm)
   Genes: PFK26 or PFK27
Subsystem: Fructose and mannose metabolism

1. NADP-specific glutamate dehydrogenase 1, EC 1.4.1.2, 1.4.1.3, 1.4.1.4
   2-oxoglutarate_C5H6O5 + NADPH_C21H30N7O17P3 + NH3_H3N -> L-glutamate_C5H9NO4 + NADP(+)_C21H28N7O17P3  (cytoplasm)
   Genes: GDH3 or GDH1
Subsystem: Nitrogen metabolism

1. 3-isopropylmalate dehydrogenase
   2-isopropylmalate_C7H12O5 + NAD(+)_C21H27N7O14P2 -> 4-methyl-2-oxopentanoate_C6H10O3 + CO2_CO2 + NADH_C21H29N7O14P2  (cytoplasm)
   Genes: LEU2
Subsystem: Valine, leucine, and isoleucine metabolism

1. Malate dehydrogenase, cytoplasmic
   NAD(+)_C21H27N7O14P2 + malate_C4H6O5 <-> NADH_C21H29N7O14P2 + oxaloacetate_C4H4O5  (cytoplasm)
   Genes: MDH2
2. Malate dehydrogenase, peroxisomal
   NAD(+)_C21H27N7O14P2 + malate_C4H6O5 <-> oxaloacetate_C4H4O5 + NADH_C21H29N7O14P2  (peroxisome)
   Genes: MDH3
Subsystem: Citric Acid Cycle

1. 3',5'-cyclic-nucleotide phosphodiesterase 1, EC 3.1.4.17, 3.1.4.53
   3',5'-cyclic AMP_C10H12N5O6P -> AMP_C10H14N5O7P  (cytoplasm)
   Genes: PDE1 or PDE2
Subsystem: Nucleotide Salvage Pathway

1. Inorganic pyrophosphatase, mitochondrial, EC 3.6.1.25
   diphosphate_H4O7P2 -> 2 phosphate_H3O4P  (mitochondrion)
   Genes: PPA2
Subsystem: Anaplerotic Reactions